Pathway: Biosynthesis of amino acids - Haemophilus influenzae C486
KEGG pathway hic01230
Organism: Haemophilus influenzae C486 (Prokaryotes > Bacteria > other Gammaproteobacteria > Haemophilus)
Derived from the reference map by orthology, which does not show that the pathway is active here.
Class: Pathway map

This map presents a modular architecture of the biosynthesis pathways of twenty amino acids, which may be viewed as consisting of the core part and its extensions. The core part is the KEGG module for conversion of three-carbon compounds from glyceraldehyde-3P to pyruvate, together with the pathways around serine and glycine. This KEGG module is the most conserved one in the KEGG MODULE database and is found in almost all the completely sequenced genomes. The extensions are the pathways containing the reaction modules RM001, RM033, RM032, and RM002 for biosynthesis of branched-chain amino acids (left) and basic amino acids (bottom), and the pathways for biosynthesis of histidine and aromatic amino acids (top right). It is interesting to note that the so-called essential amino acids that cannot be synthesized in human and other organisms generally appear in these extensions. Furthermore, the bottom extension of basic amino acids appears to be most divergent containing multiple pathways for lysine biosynthesis and multiple gene sets for arginine biosynthesis.

## Valine/isoleucine biosynthesis, pyruvate => valine / 2-oxobutanoate => isoleucine (module M00019, complete in this genome)
Step 1: Pyruvate => (S)-2-Acetolactate. (S)-2-Acetolactate + CO2 <=> 2 Pyruvate (R00226, EC 2.2.1.6). Catalysed by acetolactate synthase I/II/III large subunit: ilvG (NTHIC486_00246), ilvI (NTHIC486_01123); acetolactate synthase I/III small subunit: ilvH (NTHIC486_01124).
Step 2: (S)-2-Acetolactate <=> 3-Hydroxy-3-methyl-2-oxobutanoic acid (R05071, EC 1.1.1.86). Catalysed by ketol-acid reductoisomerase: ilvC (NTHIC486_00299).
Step 3: 3-Hydroxy-3-methyl-2-oxobutanoic acid => (R)-2,3-Dihydroxy-3-methylbutanoate. (R)-2,3-Dihydroxy-3-methylbutanoate + NADP+ <=> 3-Hydroxy-3-methyl-2-oxobutanoic acid + NADPH + H+ (R04440, EC 1.1.1.86). Catalysed by ketol-acid reductoisomerase: ilvC.
* Alternative to steps 2-3: (S)-2-Acetolactate => (R)-2,3-Dihydroxy-3-methylbutanoate. (R)-2,3-Dihydroxy-3-methylbutanoate + NADP+ <=> (S)-2-Acetolactate + NADPH + H+ (R04439, EC 1.1.1.86). Catalysed by ketol-acid reductoisomerase: ilvC.
Step 4: (R)-2,3-Dihydroxy-3-methylbutanoate => 3-Methyl-2-oxobutanoic acid. (R)-2,3-Dihydroxy-3-methylbutanoate <=> 3-Methyl-2-oxobutanoic acid + H2O (R04441, EC 4.2.1.9). Catalysed by dihydroxy-acid dehydratase: ilvD (NTHIC486_00245).
Step 5: 3-Methyl-2-oxobutanoic acid <=> L-Valine. L-Valine + 2-Oxoglutarate <=> 3-Methyl-2-oxobutanoic acid + L-Glutamate (R01214, EC 2.6.1.42). Catalysed by branched-chain amino acid aminotransferase: ilvE (NTHIC486_01552).
Step 6: New starting compound: 2-Oxobutanoate => (S)-2-Aceto-2-hydroxybutanoate. Pyruvate + 2-Oxobutanoate <=> (S)-2-Aceto-2-hydroxybutanoate + CO2 (R08648, EC 2.2.1.6). Catalysed by acetolactate synthase I/II/III large subunit: ilvG, ilvI; acetolactate synthase I/III small subunit: ilvH.
Step 7: (S)-2-Aceto-2-hydroxybutanoate <=> (R)-3-Hydroxy-3-methyl-2-oxopentanoate (R05069, EC 1.1.1.86). Catalysed by ketol-acid reductoisomerase: ilvC.
Step 8: (R)-3-Hydroxy-3-methyl-2-oxopentanoate => (R)-2,3-Dihydroxy-3-methylpentanoate. (R)-2,3-Dihydroxy-3-methylpentanoate + NADP+ <=> (R)-3-Hydroxy-3-methyl-2-oxopentanoate + NADPH + H+ (R05068, EC 1.1.1.86). Catalysed by ketol-acid reductoisomerase: ilvC.
Step 9: (R)-2,3-Dihydroxy-3-methylpentanoate => (S)-3-Methyl-2-oxopentanoic acid. (R)-2,3-Dihydroxy-3-methylpentanoate <=> (S)-3-Methyl-2-oxopentanoic acid + H2O (R05070, EC 4.2.1.9). Catalysed by dihydroxy-acid dehydratase: ilvD.
Step 10: (S)-3-Methyl-2-oxopentanoic acid <=> L-Isoleucine. L-Isoleucine + 2-Oxoglutarate <=> (S)-3-Methyl-2-oxopentanoic acid + L-Glutamate (R02199, EC 2.6.1.42). Catalysed by branched-chain amino acid aminotransferase: ilvE.

## Methionine biosynthesis, aspartate => homoserine => methionine (module M00017, complete in this genome)
Step 1: L-Aspartate => 4-Phospho-L-aspartate. ATP + L-Aspartate <=> ADP + 4-Phospho-L-aspartate (R00480, EC 2.7.2.4). Catalysed by bifunctional aspartokinase / homoserine dehydrogenase 1: thrA (NTHIC486_00948).
Step 2: 4-Phospho-L-aspartate => L-Aspartate 4-semialdehyde. L-Aspartate 4-semialdehyde + Orthophosphate + NADP+ <=> 4-Phospho-L-aspartate + NADPH + H+ (R02291, EC 1.2.1.11). Catalysed by aspartate-semialdehyde dehydrogenase: asd (NTHIC486_00351).
Step 3: L-Aspartate 4-semialdehyde => L-Homoserine. L-Homoserine + NAD+ <=> L-Aspartate 4-semialdehyde + NADH + H+ (R01773, EC 1.1.1.3). Catalysed by bifunctional aspartokinase / homoserine dehydrogenase 1: thrA. Alternatively: L-Homoserine + NADP+ <=> L-Aspartate 4-semialdehyde + NADPH + H+ (R01775, EC 1.1.1.3). Catalysed by bifunctional aspartokinase / homoserine dehydrogenase 1: thrA.
Step 4: L-Homoserine => O-Succinyl-L-homoserine. Succinyl-CoA + L-Homoserine <=> CoA + O-Succinyl-L-homoserine (R01777, EC 2.3.1.46). Catalysed by homoserine O-acetyltransferase/O-succinyltransferase: metX (NTHIC486_01396).
Step 5: O-Succinyl-L-homoserine => L-Cystathionine. O-Succinyl-L-homoserine + L-Cysteine <=> L-Cystathionine + Succinate (R03260, EC 2.5.1.48). Catalysed by cystathionine gamma-synthase: metI_2 (NTHIC486_00955).
Step 6: From the product of step 3: L-Homoserine => O-Phospho-L-homoserine. ATP + L-Homoserine <=> ADP + O-Phospho-L-homoserine (R01771, EC 2.7.1.39). Catalysed by homoserine kinase: thrB (NTHIC486_00949).
Step 7: O-Phospho-L-homoserine => L-Cystathionine. Reaction R13363. No gene is listed for this step.
Step 8: L-Cystathionine => L-Homocysteine. L-Cystathionine + H2O <=> L-Homocysteine + Ammonia + Pyruvate (R01286, EC 4.4.1.13). Catalysed by cysteine-S-conjugate beta-lyase: metC (NTHIC486_00908); cysteine-S-conjugate beta-lyase: patB (NTHIC486_01685).
Step 9: L-Homocysteine => L-Methionine. 5-Methyltetrahydrofolate + L-Homocysteine <=> Tetrahydrofolate + L-Methionine (R00946, EC 2.1.1.13). Catalysed by 5-methyltetrahydrofolate--homocysteine methyltransferase: metH (NTHIC486_01747). Alternatively: 5-Methyltetrahydropteroyltri-L-glutamate + L-Homocysteine <=> Tetrahydropteroyltri-L-glutamate + L-Methionine (R04405, EC 2.1.1.14). Catalysed by 5-methyltetrahydropteroyltriglutamate--homocysteine methyltransferase: metE_1 (NTHIC486_00959), metE_2 (NTHIC486_01087).

## Histidine biosynthesis, PRPP => histidine (module M00026, complete in this genome)
Step 1: 5-Phospho-alpha-D-ribose 1-diphosphate => 1-(5-Phospho-D-ribosyl)-ATP. 1-(5-Phospho-D-ribosyl)-ATP + Diphosphate <=> ATP + 5-Phospho-alpha-D-ribose 1-diphosphate (R01071, EC 2.4.2.17). Catalysed by ATP phosphoribosyltransferase: hisG (NTHIC486_00518).
Step 2: 1-(5-Phospho-D-ribosyl)-ATP => Phosphoribosyl-AMP. 1-(5-Phospho-D-ribosyl)-ATP + H2O <=> Phosphoribosyl-AMP + Diphosphate (R04035, EC 3.6.1.31). Catalysed by phosphoribosyl-AMP cyclohydrolase / phosphoribosyl-ATP pyrophosphohydrolase: hisE (NTHIC486_00511).
Step 3: Phosphoribosyl-AMP => 5-(5-Phospho-D-ribosylaminoformimino)-1-(5-phosphoribosyl)-imidazole-4-carboxamide. Phosphoribosyl-AMP + H2O <=> 5-(5-Phospho-D-ribosylaminoformimino)-1-(5-phosphoribosyl)-imidazole-4-carboxamide (R04037, EC 3.5.4.19). Catalysed by phosphoribosyl-AMP cyclohydrolase / phosphoribosyl-ATP pyrophosphohydrolase: hisE.
Step 4: 5-(5-Phospho-D-ribosylaminoformimino)-1-(5-phosphoribosyl)-imidazole-4-carboxamide <=> N-(5'-Phospho-D-1'-ribulosylformimino)-5-amino-1-(5''-phospho-D-ribosyl)-4-imidazolecarboxamide (R04640, EC 5.3.1.16). Catalysed by phosphoribosylformimino-5-aminoimidazole carboxamide ribotide isomerase: hisA (NTHIC486_00513).
Step 5: N-(5'-Phospho-D-1'-ribulosylformimino)-5-amino-1-(5''-phospho-D-ribosyl)-4-imidazolecarboxamide => D-erythro-1-(Imidazol-4-yl)glycerol 3-phosphate. N-(5'-Phospho-D-1'-ribulosylformimino)-5-amino-1-(5''-phospho-D-ribosyl)-4-imidazolecarboxamide + L-Glutamine <=> D-erythro-1-(Imidazol-4-yl)glycerol 3-phosphate + 1-(5'-Phosphoribosyl)-5-amino-4-imidazolecarboxamide + L-Glutamate (R04558, EC 4.3.2.10). Catalysed by imidazole glycerol-phosphate synthase subunit HisF: hisF (NTHIC486_00512); imidazole glycerol-phosphate synthase subunit HisH: hisH (NTHIC486_00514).
Step 6: D-erythro-1-(Imidazol-4-yl)glycerol 3-phosphate => 3-(Imidazol-4-yl)-2-oxopropyl phosphate. D-erythro-1-(Imidazol-4-yl)glycerol 3-phosphate <=> 3-(Imidazol-4-yl)-2-oxopropyl phosphate + H2O (R03457, EC 4.2.1.19). Catalysed by imidazoleglycerol-phosphate dehydratase / histidinol-phosphatase: hisB (NTHIC486_00515).
Step 7: 3-(Imidazol-4-yl)-2-oxopropyl phosphate => L-Histidinol phosphate. L-Histidinol phosphate + 2-Oxoglutarate <=> 3-(Imidazol-4-yl)-2-oxopropyl phosphate + L-Glutamate (R03243, EC 2.6.1.9). Catalysed by histidinol-phosphate aminotransferase: hisC (NTHIC486_00516), hisC2 (NTHIC486_01577).
Step 8: L-Histidinol phosphate => L-Histidinol. L-Histidinol phosphate + H2O <=> L-Histidinol + Orthophosphate (R03013, EC 3.1.3.15). Catalysed by imidazoleglycerol-phosphate dehydratase / histidinol-phosphatase: hisB.
Step 9: L-Histidinol => L-Histidinal. L-Histidinol + NAD+ <=> L-Histidinal + NADH + H+ (R03012, EC 1.1.1.23). Catalysed by histidinol dehydrogenase: hisD (NTHIC486_00517).
Step 10: L-Histidinal => L-Histidine. L-Histidinal + H2O + NAD+ <=> L-Histidine + NADH + H+ (R01163, EC 1.1.1.23). Catalysed by histidinol dehydrogenase: hisD.

## Shikimate pathway, phosphoenolpyruvate + erythrose-4P => chorismate (module M00022, complete in this genome)
Step 1: Phosphoenolpyruvate + D-Erythrose 4-phosphate => 2-Dehydro-3-deoxy-D-arabino-heptonate 7-phosphate. Phosphoenolpyruvate + D-Erythrose 4-phosphate + H2O <=> 2-Dehydro-3-deoxy-D-arabino-heptonate 7-phosphate + Orthophosphate (R01826, EC 2.5.1.54). Catalysed by 3-deoxy-7-phosphoheptulonate synthase: aroG (NTHIC486_01160).
Step 2: 2-Dehydro-3-deoxy-D-arabino-heptonate 7-phosphate => 3-Dehydroquinate. 2-Dehydro-3-deoxy-D-arabino-heptonate 7-phosphate <=> 3-Dehydroquinate + Orthophosphate (R03083, EC 4.2.3.4). Catalysed by 3-dehydroquinate synthase: aroB (NTHIC486_00823).
Step 3: 3-Dehydroquinate => 3-Dehydroshikimate. 3-Dehydroquinate <=> 3-Dehydroshikimate + H2O (R03084, EC 4.2.1.10). Catalysed by 3-dehydroquinate dehydratase II: aroQ (NTHIC486_00004).
Step 4: 3-Dehydroshikimate => Shikimate. Shikimate + NADP+ <=> 3-Dehydroshikimate + NADPH + H+ (R02413, EC 1.1.1.25). Catalysed by shikimate dehydrogenase: aroE (NTHIC486_00340).
Step 5: Shikimate => Shikimate 3-phosphate. ATP + Shikimate <=> ADP + Shikimate 3-phosphate (R02412, EC 2.7.1.71). Catalysed by shikimate kinase: aroK (NTHIC486_00824).
Step 6: Shikimate 3-phosphate => 5-O-(1-Carboxyvinyl)-3-phosphoshikimate. Phosphoenolpyruvate + Shikimate 3-phosphate <=> Orthophosphate + 5-O-(1-Carboxyvinyl)-3-phosphoshikimate (R03460, EC 2.5.1.19). Catalysed by 3-phosphoshikimate 1-carboxyvinyltransferase: aroA (NTHIC486_01119).
Step 7: 5-O-(1-Carboxyvinyl)-3-phosphoshikimate => Chorismate. 5-O-(1-Carboxyvinyl)-3-phosphoshikimate <=> Chorismate + Orthophosphate (R01714, EC 4.2.3.5). Catalysed by chorismate synthase: aroC (NTHIC486_00835).

## Tryptophan biosynthesis, chorismate => tryptophan (module M00023, complete in this genome)
Step 1: Chorismate => Anthranilate. Chorismate + Ammonia <=> Anthranilate + Pyruvate + H2O (R00985, EC 4.1.3.27). Catalysed by anthranilate synthase component I: trpE (NTHIC486_01319); anthranilate synthase component II: trpG_1 (NTHIC486_01318). Alternatively: Chorismate + L-Glutamine <=> Anthranilate + Pyruvate + L-Glutamate (R00986, EC 4.1.3.27). Catalysed by anthranilate synthase component I: trpE; anthranilate synthase component II: trpG_1.
Step 2: Anthranilate => N-(5-Phospho-D-ribosyl)anthranilate. N-(5-Phospho-D-ribosyl)anthranilate + Diphosphate <=> Anthranilate + 5-Phospho-alpha-D-ribose 1-diphosphate (R01073, EC 2.4.2.18). Catalysed by anthranilate phosphoribosyltransferase: trpD (NTHIC486_01316).
Step 3: N-(5-Phospho-D-ribosyl)anthranilate <=> 1-(2-Carboxyphenylamino)-1-deoxy-D-ribulose 5-phosphate (R03509, EC 5.3.1.24). Catalysed by indole-3-glycerol phosphate synthase / phosphoribosylanthranilate isomerase: trpC (NTHIC486_01315).
Step 4: 1-(2-Carboxyphenylamino)-1-deoxy-D-ribulose 5-phosphate => Indoleglycerol phosphate. 1-(2-Carboxyphenylamino)-1-deoxy-D-ribulose 5-phosphate <=> Indoleglycerol phosphate + CO2 + H2O (R03508, EC 4.1.1.48). Catalysed by indole-3-glycerol phosphate synthase / phosphoribosylanthranilate isomerase: trpC.
Step 5: Indoleglycerol phosphate => L-Tryptophan. L-Serine + Indoleglycerol phosphate <=> L-Tryptophan + D-Glyceraldehyde 3-phosphate + H2O (R02722, EC 4.2.1.20). Catalysed by tryptophan synthase alpha chain: trpA (NTHIC486_01279); tryptophan synthase beta chain: trpB (NTHIC486_01280).

## Glycolysis, core module involving three-carbon compounds (module M00002, complete in this genome)
Step 1: Glycerone phosphate <=> D-Glyceraldehyde 3-phosphate. D-Glyceraldehyde 3-phosphate <=> Glycerone phosphate (R01015, EC 5.3.1.1). Catalysed by triosephosphate isomerase (TIM): tpiA (NTHIC486_00303).
Step 2: D-Glyceraldehyde 3-phosphate <=> 3-Phospho-D-glyceroyl phosphate. D-Glyceraldehyde 3-phosphate + Orthophosphate + NAD+ <=> 3-Phospho-D-glyceroyl phosphate + NADH + H+ (R01061, EC 1.2.1.12). Catalysed by glyceraldehyde 3-phosphate dehydrogenase (phosphorylating): gapA (NTHIC486_01043).
Step 3: 3-Phospho-D-glyceroyl phosphate <=> 3-Phospho-D-glycerate. ATP + 3-Phospho-D-glycerate <=> ADP + 3-Phospho-D-glyceroyl phosphate (R01512, EC 2.7.2.3). Catalysed by phosphoglycerate kinase: pgk (NTHIC486_00467).
Step 4: 3-Phospho-D-glycerate <=> 2-Phospho-D-glycerate. 2-Phospho-D-glycerate <=> 3-Phospho-D-glycerate (R01518, EC 5.4.2.11). Catalysed by 2,3-bisphosphoglycerate-dependent phosphoglycerate mutase: gpmA (NTHIC486_00224).
Step 5: 2-Phospho-D-glycerate <=> Phosphoenolpyruvate. 2-Phospho-D-glycerate <=> Phosphoenolpyruvate + H2O (R00658, EC 4.2.1.11). Catalysed by enolase 1/2/3: eno (NTHIC486_00042).
Step 6: Phosphoenolpyruvate => Pyruvate. ATP + Pyruvate <=> ADP + Phosphoenolpyruvate (R00200, EC 2.7.1.40). Catalysed by pyruvate kinase: pykA (NTHIC486_01134).

## Pentose phosphate pathway, non-oxidative phase, fructose-6P => ribose-5P (module M00007, complete in this genome)
Step 1: D-Fructose 6-phosphate + D-Glyceraldehyde 3-phosphate <=> D-Erythrose 4-phosphate + D-Xylulose 5-phosphate (R01067, EC 2.2.1.1). Catalysed by transketolase: tktA (NTHIC486_01756).
Step 2: D-Erythrose 4-phosphate + D-Fructose 6-phosphate <=> Sedoheptulose 7-phosphate + D-Glyceraldehyde 3-phosphate. Sedoheptulose 7-phosphate + D-Glyceraldehyde 3-phosphate <=> D-Erythrose 4-phosphate + D-Fructose 6-phosphate (R08575, EC 2.2.1.2). Catalysed by transaldolase: talB (NTHIC486_01615).
Step 3: Sedoheptulose 7-phosphate + D-Glyceraldehyde 3-phosphate <=> D-Ribose 5-phosphate + D-Xylulose 5-phosphate (R01641, EC 2.2.1.1). Catalysed by transketolase: tktA.
Step 4: D-Xylulose 5-phosphate <=> D-Ribulose 5-phosphate. D-Ribulose 5-phosphate <=> D-Xylulose 5-phosphate (R01529, EC 5.1.3.1). Catalysed by ribulose-phosphate 3-epimerase: rpe_1 (NTHIC486_00208), rpe_2 (NTHIC486_00424).
Step 5: D-Ribulose 5-phosphate <=> D-Ribose 5-phosphate. D-Ribose 5-phosphate <=> D-Ribulose 5-phosphate (R01056, EC 5.3.1.6). Catalysed by ribose 5-phosphate isomerase A: rpiA (NTHIC486_00523).

## Serine biosynthesis, glycerate-3P => serine (module M00020, complete in this genome)
Step 1: 3-Phospho-D-glycerate <=> 3-Phosphonooxypyruvate. 3-Phospho-D-glycerate + NAD+ <=> 3-Phosphonooxypyruvate + NADH + H+ (R01513, EC 1.1.1.95). Catalysed by D-3-phosphoglycerate dehydrogenase / 2-oxoglutarate reductase: serA (NTHIC486_00522).
Step 2: 3-Phosphonooxypyruvate <=> O-Phospho-L-serine. O-Phospho-L-serine + 2-Oxoglutarate <=> 3-Phosphonooxypyruvate + L-Glutamate (R04173, EC 2.6.1.52). Catalysed by phosphoserine aminotransferase: serC (NTHIC486_01576).
Step 3: O-Phospho-L-serine => L-Serine. O-Phospho-L-serine + H2O <=> L-Serine + Orthophosphate (R00582, EC 3.1.3.3). Catalysed by phosphoserine phosphatase: serB (NTHIC486_01755).

## Proline biosynthesis, glutamate => proline (module M00015, complete in this genome)
Step 1: L-Glutamate => L-Glutamyl 5-phosphate. ATP + L-Glutamate <=> ADP + L-Glutamyl 5-phosphate (R00239, EC 2.7.2.11). Catalysed by glutamate 5-kinase: proB (NTHIC486_00081).
Step 2: L-Glutamyl 5-phosphate => L-Glutamate 5-semialdehyde. L-Glutamate 5-semialdehyde + Orthophosphate + NADP+ <=> L-Glutamyl 5-phosphate + NADPH + H+ (R03313, EC 1.2.1.41). Catalysed by glutamate-5-semialdehyde dehydrogenase: proA (NTHIC486_01419).
Step 3: L-Glutamate 5-semialdehyde => (S)-1-Pyrroline-5-carboxylate. L-Glutamate 5-semialdehyde <=> (S)-1-Pyrroline-5-carboxylate + H2O (R03314). Non-enzymatic.
Step 4: (S)-1-Pyrroline-5-carboxylate => L-Proline. L-Proline + NADP+ <=> (S)-1-Pyrroline-5-carboxylate + NADPH + H+ (R01251, EC 1.5.1.2). Catalysed by pyrroline-5-carboxylate reductase: proC (NTHIC486_00680).

## Arginine biosynthesis, ornithine => arginine (module M00844, complete in this genome)
Step 1: Carbamoyl phosphate + L-Ornithine => L-Citrulline. Carbamoyl phosphate + L-Ornithine <=> Orthophosphate + L-Citrulline (R01398, EC 2.1.3.3). Catalysed by ornithine carbamoyltransferase: arcB_1 (NTHIC486_00397).
Step 2: L-Citrulline + L-Aspartate => N-(L-Arginino)succinate. ATP + L-Citrulline + L-Aspartate <=> AMP + Diphosphate + N-(L-Arginino)succinate (R01954, EC 6.3.4.5). Catalysed by argininosuccinate synthase: argG (NTHIC486_01066).
Step 3: N-(L-Arginino)succinate => L-Arginine + Fumarate. N-(L-Arginino)succinate <=> Fumarate + L-Arginine (R01086, EC 4.3.2.1). Catalysed by argininosuccinate lyase: argH (NTHIC486_00163).

## Cysteine biosynthesis, serine => cysteine (module M00021, complete in this genome)
Step 1: L-Serine => O-Acetyl-L-serine. L-Serine + Acetyl-CoA <=> O-Acetyl-L-serine + CoA (R00586, EC 2.3.1.30). Catalysed by serine O-acetyltransferase: cysE (NTHIC486_00785).
Step 2: O-Acetyl-L-serine + Hydrogen sulfide => L-Cysteine. O-Acetyl-L-serine + Hydrogen sulfide <=> L-Cysteine + Acetate (R00897, EC 2.5.1.47). Catalysed by cysteine synthase: cysK (NTHIC486_01690).

## Lysine biosynthesis, succinyl-DAP pathway, aspartate => lysine (module M00016, partly present)
Step 1: L-Aspartate => 4-Phospho-L-aspartate. Reaction R00480 (thrA), as in step 1 of module M00017.
Step 2: 4-Phospho-L-aspartate => L-Aspartate 4-semialdehyde. Reaction R02291 (asd), as in step 2 of module M00017.
Step 3: L-Aspartate 4-semialdehyde => (2S,4S)-4-Hydroxy-2,3,4,5-tetrahydrodipicolinate. L-Aspartate 4-semialdehyde + Pyruvate <=> (2S,4S)-4-Hydroxy-2,3,4,5-tetrahydrodipicolinate + H2O (R10147, EC 4.3.3.7). Catalysed by 4-hydroxy-tetrahydrodipicolinate synthase: dapA (NTHIC486_00739).
Step 4: (2S,4S)-4-Hydroxy-2,3,4,5-tetrahydrodipicolinate => 2,3,4,5-Tetrahydrodipicolinate. 2,3,4,5-Tetrahydrodipicolinate + NAD+ + H2O <=> (2S,4S)-4-Hydroxy-2,3,4,5-tetrahydrodipicolinate + NADH + H+ (R04198, EC 1.17.1.8). Catalysed by 4-hydroxy-tetrahydrodipicolinate reductase: dapB (NTHIC486_01206). Alternatively: 2,3,4,5-Tetrahydrodipicolinate + NADP+ + H2O <=> (2S,4S)-4-Hydroxy-2,3,4,5-tetrahydrodipicolinate + NADPH + H+ (R04199, EC 1.17.1.8). Catalysed by 4-hydroxy-tetrahydrodipicolinate reductase: dapB.
Step 5: 2,3,4,5-Tetrahydrodipicolinate => N-Succinyl-2-L-amino-6-oxoheptanedioate. Succinyl-CoA + 2,3,4,5-Tetrahydrodipicolinate + H2O <=> CoA + N-Succinyl-2-L-amino-6-oxoheptanedioate (R04365, EC 2.3.1.117). Catalysed by 2,3,4,5-tetrahydropyridine-2,6-dicarboxylate N-succinyltransferase: dapD (NTHIC486_01512).
Step 6: N-Succinyl-2-L-amino-6-oxoheptanedioate => N-Succinyl-LL-2,6-diaminoheptanedioate. Reaction R04475. No gene is listed for this step.
Step 7: N-Succinyl-LL-2,6-diaminoheptanedioate => LL-2,6-Diaminoheptanedioate. N-Succinyl-LL-2,6-diaminoheptanedioate + H2O <=> Succinate + LL-2,6-Diaminoheptanedioate (R02734, EC 3.5.1.18). Catalysed by succinyl-diaminopimelate desuccinylase: dapE (NTHIC486_00938).
Step 8: LL-2,6-Diaminoheptanedioate <=> meso-2,6-Diaminoheptanedioate (R02735, EC 5.1.1.7). Catalysed by diaminopimelate epimerase: dapF (NTHIC486_00233).
Step 9: meso-2,6-Diaminoheptanedioate => L-Lysine. meso-2,6-Diaminoheptanedioate <=> L-Lysine + CO2 (R00451, EC 4.1.1.20). Catalysed by diaminopimelate decarboxylase: lysA (NTHIC486_00257).

## Phenylalanine biosynthesis, chorismate => phenylpyruvate => phenylalanine (module M00024, partly present)
Step 1: Chorismate <=> Prephenate (R01715, EC 5.4.99.5). Catalysed by chorismate mutase / prephenate dehydratase: pheA (NTHIC486_01597); chorismate mutase / prephenate dehydrogenase: tyrA (NTHIC486_01374).
Step 2: Prephenate => Phenylpyruvate. Prephenate <=> Phenylpyruvate + H2O + CO2 (R01373, EC 4.2.1.51). Catalysed by chorismate mutase / prephenate dehydratase: pheA.
Step 3: Phenylpyruvate => L-Phenylalanine. L-Phenylalanine + 2-Oxoglutarate <=> Phenylpyruvate + L-Glutamate (R00694, EC 2.6.1.1, 2.6.1.9). Catalysed by aspartate aminotransferase: aspC (NTHIC486_01493); histidinol-phosphate aminotransferase: hisC, hisC2.

## Tyrosine biosynthesis, chorismate => HPP => tyrosine (module M00025, partly present)
Step 1: Chorismate => Prephenate. Reaction R01715 (pheA, tyrA), as in step 1 of module M00024.
Step 2: Prephenate => 3-(4-Hydroxyphenyl)pyruvate. Prephenate + NAD+ <=> 3-(4-Hydroxyphenyl)pyruvate + CO2 + NADH + H+ (R01728, EC 1.3.1.12). Catalysed by chorismate mutase / prephenate dehydrogenase: tyrA.
Step 3: 3-(4-Hydroxyphenyl)pyruvate => L-Tyrosine. L-Tyrosine + 2-Oxoglutarate <=> 3-(4-Hydroxyphenyl)pyruvate + L-Glutamate (R00734, EC 2.6.1.1, 2.6.1.9). Catalysed by aspartate aminotransferase: aspC; histidinol-phosphate aminotransferase: hisC, hisC2.

## Isoleucine biosynthesis, pyruvate => 2-oxobutanoate (module M00535, partly present)
Step 1: Pyruvate => (R)-2-Methylmalate. Reaction R07399. No gene is listed for this step.
Step 2: (R)-2-Methylmalate => 2-Methylmaleate. (R)-2-Methylmalate <=> 2-Methylmaleate + H2O (R03896, EC 4.2.1.35). Catalysed by 3-isopropylmalate/(R)-2-methylmalate dehydratase large subunit: leuC (NTHIC486_01779); 3-isopropylmalate/(R)-2-methylmalate dehydratase small subunit: leuD1 (NTHIC486_01778).
Step 3: 2-Methylmaleate => D-erythro-3-Methylmalate. 2-Methylmaleate + H2O <=> D-erythro-3-Methylmalate (R03898, EC 4.2.1.35). Catalysed by 3-isopropylmalate/(R)-2-methylmalate dehydratase large subunit: leuC; 3-isopropylmalate/(R)-2-methylmalate dehydratase small subunit: leuD1.
Step 4: D-erythro-3-Methylmalate => 2-Oxobutanoate. 2-Oxobutanoate + CO2 + NADH + H+ <=> D-erythro-3-Methylmalate + NAD+ (R00994, EC 1.1.1.85). Catalysed by 3-isopropylmalate dehydrogenase: leuB (NTHIC486_01780).

## Cysteine biosynthesis, methionine => cysteine (module M00609, partly present)
Step 1: L-Methionine => S-Adenosyl-L-methionine. Orthophosphate + Diphosphate + S-Adenosyl-L-methionine <=> ATP + L-Methionine + H2O (R00177, EC 2.5.1.6). Catalysed by S-adenosylmethionine synthetase: metK (NTHIC486_01571).
Step 2: S-Adenosyl-L-methionine => S-Adenosyl-L-homocysteine. Reaction R10404. No gene is listed for this step.
Step 3: S-Adenosyl-L-homocysteine => S-Ribosyl-L-homocysteine. S-Adenosyl-L-homocysteine + H2O <=> S-Ribosyl-L-homocysteine + Adenine (R00194, EC 3.2.2.9). Catalysed by adenosylhomocysteine nucleosidase: mtnN (NTHIC486_01529).
Step 4: S-Ribosyl-L-homocysteine => L-Homocysteine. S-Ribosyl-L-homocysteine <=> (S)-4,5-Dihydroxypentane-2,3-dione + L-Homocysteine (R01291, EC 4.4.1.21). Catalysed by S-ribosylhomocysteine lyase: luxS (NTHIC486_00496).
Step 5: L-Homocysteine => L-Cystathionine. Reaction R10305. No gene is listed for this step.
Step 6: L-Cystathionine => L-Cysteine. Reaction R01001. No gene is listed for this step.

## Formaldehyde assimilation, ribulose monophosphate pathway (module M00345, partly present)
Step 1: D-Ribulose 5-phosphate + Formaldehyde <=> D-arabino-Hex-3-ulose 6-phosphate. Reaction R05338. No gene is listed for this step.
Step 2: D-arabino-Hex-3-ulose 6-phosphate <=> D-Fructose 6-phosphate. Reaction R05339. No gene is listed for this step.
Step 3: D-Fructose 6-phosphate <=> D-Fructose 1,6-bisphosphate. ATP + D-Fructose 6-phosphate <=> ADP + D-Fructose 1,6-bisphosphate (R00756, EC 2.7.1.11). Catalysed by 6-phosphofructokinase 1: pfkA (NTHIC486_01785).
Step 4: D-Fructose 1,6-bisphosphate <=> D-Glyceraldehyde 3-phosphate. D-Fructose 1,6-bisphosphate <=> Glycerone phosphate + D-Glyceraldehyde 3-phosphate (R01068, EC 4.1.2.13). Catalysed by fructose-bisphosphate aldolase, class II: fbaA (NTHIC486_00468).

## Further reactions
* L-Threonine => 2-Oxobutanoate. L-Threonine <=> 2-Oxobutanoate + Ammonia (R00996, EC 4.3.1.19). Catalysed by threonine dehydratase: ilvA (NTHIC486_00244).
* O-Phospho-L-homoserine => L-Threonine. O-Phospho-L-homoserine + H2O <=> L-Threonine + Orthophosphate (R01466, EC 4.2.3.1). Catalysed by threonine synthase: thrC (NTHIC486_00950).
* L-Arogenate => L-Phenylalanine. L-Arogenate <=> L-Phenylalanine + H2O + CO2 (R00691, EC 4.2.1.51). Catalysed by chorismate mutase / prephenate dehydratase: pheA.
* D-Ribose 5-phosphate => 5-Phospho-alpha-D-ribose 1-diphosphate. ATP + D-Ribose 5-phosphate <=> AMP + 5-Phospho-alpha-D-ribose 1-diphosphate (R01049, EC 2.7.6.1). Catalysed by ribose-phosphate pyrophosphokinase: prs (NTHIC486_01483).
* L-Aspartate 4-semialdehyde => L-2,4-Diaminobutanoate. L-Glutamate + L-Aspartate 4-semialdehyde <=> 2-Oxoglutarate + L-2,4-Diaminobutanoate (R06977, EC 2.6.1.76). Catalysed by diaminobutyrate-2-oxoglutarate transaminase: dat (NTHIC486_00024).
* 3-Methyl-2-oxobutanoic acid => alpha-Isopropylmalate. alpha-Isopropylmalate + CoA <=> Acetyl-CoA + 3-Methyl-2-oxobutanoic acid + H2O (R01213, EC 2.3.3.13). Catalysed by 2-isopropylmalate synthase: leuA (NTHIC486_01781).
* alpha-Isopropylmalate => (2R,3S)-3-Isopropylmalate. (2R,3S)-3-Isopropylmalate <=> alpha-Isopropylmalate (R10170, EC 4.2.1.33). Catalysed by 3-isopropylmalate/(R)-2-methylmalate dehydratase large subunit: leuC; 3-isopropylmalate/(R)-2-methylmalate dehydratase small subunit: leuD1.
* (2R,3S)-3-Isopropylmalate => 4-Methyl-2-oxopentanoate. (2R,3S)-3-Isopropylmalate + NAD+ <=> 4-Methyl-2-oxopentanoate + CO2 + NADH + H+ (R10052, EC 1.1.1.85). Catalysed by 3-isopropylmalate dehydrogenase: leuB.
* L-Aspartate <=> Oxaloacetate. L-Aspartate + 2-Oxoglutarate <=> Oxaloacetate + L-Glutamate (R00355, EC 2.6.1.1). Catalysed by aspartate aminotransferase: aspC.
* L-Aspartate => L-Asparagine. ATP + L-Aspartate + Ammonia <=> AMP + Diphosphate + L-Asparagine (R00483, EC 6.3.1.1). Catalysed by aspartate--ammonia ligase: asnA (NTHIC486_00426).
* L-Glutamate => L-Glutamine. ATP + L-Glutamate + Ammonia <=> ADP + Orthophosphate + L-Glutamine (R00253, EC 6.3.1.2). Catalysed by glutamine synthetase: glnA (NTHIC486_00109).
* Glycine <=> L-Serine. 5,10-Methylenetetrahydrofolate + Glycine + H2O <=> Tetrahydrofolate + L-Serine (R00945, EC 2.1.2.1). Catalysed by glycine hydroxymethyltransferase: glyA (NTHIC486_00092).
* L-Serine => Pyruvate. L-Serine <=> Pyruvate + Ammonia (R00220, EC 4.3.1.17, 4.3.1.19). Catalysed by L-serine dehydratase: sdaA (NTHIC486_00701); threonine dehydratase: ilvA.
* 2-Oxoglutarate <=> L-Glutamate. L-Alanine + 2-Oxoglutarate <=> Pyruvate + L-Glutamate (R00258, EC 2.6.1.2). Catalysed by alanine-synthesizing transaminase: NTHIC486_00703.
* (S)-1-Pyrroline-5-carboxylate => L-Proline. L-Proline + NAD+ <=> (S)-1-Pyrroline-5-carboxylate + NADH + H+ (R01248, EC 1.5.1.2). Catalysed by pyrroline-5-carboxylate reductase: proC.
* O-Phospho-L-serine => L-Cysteine. O-Phospho-L-serine + Hydrogen sulfide <=> L-Cysteine + Orthophosphate (R07274, EC 2.5.1.47). Catalysed by cysteine synthase: cysK.
* L-Histidinol => L-Histidine. L-Histidinol + 2 NAD+ + H2O <=> L-Histidine + 2 NADH + 2 H+ (R01158, EC 1.1.1.23). Catalysed by histidinol dehydrogenase: hisD.
* L-Leucine <=> 4-Methyl-2-oxopentanoate. L-Leucine + 2-Oxoglutarate <=> 4-Methyl-2-oxopentanoate + L-Glutamate (R01090, EC 2.6.1.42). Catalysed by branched-chain amino acid aminotransferase: ilvE.

## Modules complete in this genome
* Valine/isoleucine biosynthesis, pyruvate => valine / 2-oxobutanoate => isoleucine (M00019)
* Serine biosynthesis, glycerate-3P => serine (M00020)
* Cysteine biosynthesis, serine => cysteine (M00021)
* Shikimate pathway, phosphoenolpyruvate + erythrose-4P => chorismate (M00022)
* Tryptophan biosynthesis, chorismate => tryptophan (M00023)
* Histidine biosynthesis, PRPP => histidine (M00026)
* Glycolysis, core module involving three-carbon compounds (M00002)
* PRPP biosynthesis, ribose-5P => PRPP (M00005)
* Pentose phosphate pathway, non-oxidative phase, fructose-6P => ribose-5P (M00007)
* Proline biosynthesis, glutamate => proline (M00015)
* Methionine biosynthesis, aspartate => homoserine => methionine (M00017)
* Threonine biosynthesis, aspartate => homoserine => threonine (M00018)
* Isoleucine biosynthesis, threonine => 2-oxobutanoate => isoleucine (M00570)
* Leucine biosynthesis, 2-oxoisovalerate => 2-oxoisocaproate (M00432)
* Arginine biosynthesis, ornithine => arginine (M00844)
